Citrate cycle (TCA cycle) in Campylobacter fetus subsp. fetus (strain 82-40)
Subsystem of Path2Models BMID000000141385, a genome-scale metabolic model of Campylobacter fetus subsp. fetus (strain 82-40). It holds 24 reactions and 20 genes.
The model assigns no subsystems; reactions are grouped by the KEGG pathway of their KEGG reaction, so a group may be only a fragment of its pathway. Arrows are two-way because the pipeline did not curate directions.

1. oxalosuccinate carboxy-lyase (2-oxoglutarate-forming) (MNXR5404_i), EC 1.1.1.41, 1.1.1.42, 4.1.1.-
   H(+) + oxalatosuccinate(3-) <-> CO(2) + 2-oxoglutarate  (intracellular)
   Genes: CFF8240_0913

2. 2-oxoglutarate:ferredoxin oxidoreductase (decarboxylating) (MNXR3972_i), EC 1.2.7.3
   2 H(+) + CO(2) + 2 reduced ferredoxin + succinyl-CoA(5-) <-> CoA + 2 oxidized ferredoxin + 2-oxoglutarate  (intracellular)
   Genes: CFF8240_0906 or CFF8240_0907 or CFF8240_0908 or CFF8240_0909

3. Isocitrate:NAD+ oxidoreductase (decarboxylating) (MNXR31728_i), EC 1.1.1.286, 1.1.1.41
   NAD(+) + isocitrate(3-) <-> NADH(2-) + CO(2) + 2-oxoglutarate  (intracellular)
   Genes: CFF8240_0913

4. R00621 (MNXR59171_i), EC 1.2.4.2
   2 H(+) + 2-oxoglutarate + Thiamine diphosphate <-> CO(2) + 3-Carboxy-1-hydroxypropyl-ThPP  (intracellular)
   Genes: CFF8240_0906 or CFF8240_0907 or CFF8240_0908 or CFF8240_0909

5. R03316 (MNXR59473_i), EC 1.2.4.2
   [Dihydrolipoyllysine-residue succinyltransferase] S-succinyldihydrolipoyllysine + Thiamine diphosphate <-> 3-Carboxy-1-hydroxypropyl-ThPP + Enzyme N6-(lipoyl)lysine  (intracellular)
   Genes: CFF8240_0906 or CFF8240_0907 or CFF8240_0908 or CFF8240_0909

6. enzyme N6-(dihydrolipoyl)lysine:NAD+ oxidoreductase (MNXR60456_i), EC 1.8.1.4
   H(+) + NADH(2-) + Enzyme N6-(lipoyl)lysine <-> dihydrolipoylprotein + NAD(+)  (intracellular)
   Genes: CFF8240_0906 or CFF8240_0907 or CFF8240_0908 or CFF8240_0909

7. succinyl-CoA:enzyme N6-(dihydrolipoyl)lysine S-succinyltransferase (MNXR15076_i), EC 2.3.1.61
   dihydrolipoylprotein + succinyl-CoA(5-) <-> CoA + [Dihydrolipoyllysine-residue succinyltransferase] S-succinyldihydrolipoyllysine  (intracellular)
   Genes: CFF8240_0906 or CFF8240_0907 or CFF8240_0908 or CFF8240_0909

8. (S)-malate:NAD+ oxidoreductase (MNXR3464_i), EC 1.1.1.299, 1.1.1.37, 1.1.1.38
   H(+) + NADH(2-) + oxaloacetate <-> NAD(+) + (S)-malate  (intracellular)
   Genes: CFF8240_0912

9. (S)-malate hydro-lyase (fumarate-forming) (MNXR2338_i), EC 4.2.1.2
   H2O + fumarate(2-) <-> (S)-malate  (intracellular)
   Genes: CFF8240_0965

10. ATP:oxaloacetate carboxy-lyase (transphosphorylating;phosphoenolpyruvate-forming) (MNXR4383_i), EC 4.1.1.49
   CO(2) + ADP + phosphoenolpyruvate <-> ATP + oxaloacetate  (intracellular)
   Genes: CFF8240_1294

11. acetyl-CoA:oxaloacetate C-acetyltransferase (thioester-hydrolysing) (MNXR1298_i), EC 2.3.3.1, 2.3.3.3, 4.1.3.7
   H2O + acetyl-CoA(4-) + oxaloacetate <-> H(+) + CoA + citrate  (intracellular)
   Genes: CFF8240_0178

12. citrate hydro-lyase (cis-aconitate-forming) (MNXR443_i), EC 4.2.1.3, 4.2.1.4
   H2O + cis-aconitate(3-) <-> citrate  (intracellular)
   Genes: CFF8240_0997

13. acetyl-CoA:oxaloacetate C-acetyltransferase [(pro-S)-carboxymethyl-forming, ADP-phosphorylating] (MNXR389_i), EC 2.3.3.8, 4.1.3.6
   CoA + citrate + ATP <-> acetyl-CoA(4-) + oxaloacetate + ADP + phosphate  (intracellular)
   Genes: CFF8240_0178

14. pyruvate:ferredoxin 2-oxidoreductase (CoA-acetylating) (MNXR56605_i), EC 1.2.7.-, 1.2.7.1
   H(+) + CO(2) + reduced ferredoxin + acetyl-CoA(4-) <-> CoA + oxidized ferredoxin + pyruvate  (intracellular)
   Genes: CFF8240_0392

15. Pyruvate:carbon-dioxide ligase (ADP-forming) (MNXR4112_i), EC 6.4.1.1
   pyruvate + ATP + bicarbonate <-> H(+) + oxaloacetate + ADP + phosphate  (intracellular)
   Genes: CFF8240_0676 or CFF8240_1293

16. GTP:oxaloacetate carboxy-lyase (adding GTP;phosphoenolpyruvate-forming) (MNXR55831_i), EC 4.1.1.32
   H(+) + oxaloacetate + GTP <-> CO(2) + GDP(2-) + phosphoenolpyruvate  (intracellular)
   Genes: CFF8240_1294

17. pyruvate:thiamin diphosphate acetaldehydetransferase (decarboxylating) (MNXR59103_i), EC 1.2.4.1, 2.2.1.6, 4.1.1.1
   H(+) + H(+) + pyruvate + Thiamine diphosphate <-> CO(2) + 2-Hydroxyethyl-ThPP  (intracellular)
   Genes: CFF8240_0816 or CFF8240_0817

18. ITP:oxaloacetate carboxy-lyase (adding ITP; phosphoenolpyruvate-forming) (MNXR57656_i), EC 4.1.1.32, 4.1.1.49
   H(+) + CO(2) + phosphoenolpyruvate + IDP <-> ITP(3-) + oxaloacetate  (intracellular)
   Genes: CFF8240_1294

19. Succinate:CoA ligase (IDP-forming) (MNXR59181_i), EC 6.2.1.4
   H(+) + phosphate + IDP + succinyl-CoA(5-) <-> CoA + succinate(2-) + ITP(3-)  (intracellular)
   Genes: CFF8240_0910 or CFF8240_0911

20. Succinate:CoA ligase (ADP-forming) (MNXR4958_i), EC 6.2.1.4, 6.2.1.5
   ADP + phosphate + succinyl-CoA(5-) <-> CoA + succinate(2-) + ATP  (intracellular)
   Genes: CFF8240_0910 or CFF8240_0911

21. Succinate:CoA ligase (GDP-forming) (MNXR55927_i), EC 6.2.1.4
   H(+) + CoA + succinate(2-) + GTP <-> GDP(2-) + phosphate + succinyl-CoA(5-)  (intracellular)
   Genes: CFF8240_0910 or CFF8240_0911

22. Succinate:ubiquinone oxidoreductase (MNXR35686_i), EC 1.3.5.1
   succinate(2-) + Ubiquinone <-> Ubiquinol + fumarate(2-)  (intracellular)
   Genes: CFF8240_0414 or CFF8240_0415 or CFF8240_0416

23. Isocitrate:NADP+ oxidoreductase (MNXR35657_i), EC 1.1.1.42
   H(+) + oxalatosuccinate(3-) + NADPH <-> NADP(+) + isocitrate(3-)  (intracellular)
   Genes: CFF8240_0913

24. isocitrate hydro-lyase (cis-aconitate-forming) (MNXR30609_i), EC 4.2.1.3
   H2O + cis-aconitate(3-) <-> isocitrate(3-)  (intracellular)
   Genes: CFF8240_0997

Genes: CFF8240_1294, CFF8240_0906, CFF8240_0907, CFF8240_0908, CFF8240_0909, CFF8240_0910, CFF8240_0911, CFF8240_0913, CFF8240_0965, CFF8240_0997, CFF8240_0178, CFF8240_0912, CFF8240_0676, CFF8240_1293, CFF8240_0816, CFF8240_0817, CFF8240_0414, CFF8240_0415, CFF8240_0416, CFF8240_0392